Shewanella_sp_NWS_MAG_00001_testmultiplegenomes (TheMEMOLab/SalmonMicrobialGenomeAtlas_SMGA): Oxidative phosphorylation
Organism: an organism or community that the file does not name
3 reactions and 3 genes.

reaction | equation | compartment | EC | gene rule | PMID
Cytochrome c peroxidase | 2 Ferrocytochrome C + Hydrogen peroxide + 2 H+ -> 2 Ferricytochrome c + 2 H2O | cytosol | 1.11.1.5 | Shewanella_sp._NWS_MAG_00001__testmultiplegenomes.RAST.CDS.452 | -
Inorganic Diphosphatase | H2O + Diphosphate -> H+ + 2 phosphate | cytosol | 3.6.1.1 | Shewanella_sp._NWS_MAG_00001__testmultiplegenomes.RAST.CDS.3356 | -
Inorganic Triphosphatase | H2O + triphosphate(5-) -> H+ + phosphate + Diphosphate | cytosol | 3.6.1.25 | Shewanella_sp._NWS_MAG_00001__testmultiplegenomes.RAST.CDS.3068 | -

Genes: Shewanella_sp._NWS_MAG_00001__testmultiplegenomes.RAST.CDS.452, Shewanella_sp._NWS_MAG_00001__testmultiplegenomes.RAST.CDS.3356, Shewanella_sp._NWS_MAG_00001__testmultiplegenomes.RAST.CDS.3068